# Amino sugar and nucleotide sugar metabolism - Bordetella sp. J329
KEGG pathway boj00520
Organism: Bordetella sp. J329 (Prokaryotes > Bacteria > Betaproteobacteria > Bordetella)
Genes are placed on KEGG's reference pathway by orthology. The organism may not use every step.
Class: Metabolism > Glycan biosynthesis and metabolism

UDP-MurNAc biosynthesis, Fru-6P => UDP-MurNAc (module M00995, complete in this genome)
(1) D-Fructose 6-phosphate => D-Glucosamine 6-phosphate. L-Glutamine + D-Fructose 6-phosphate <=> L-Glutamate + D-Glucosamine 6-phosphate (R00768, EC 2.6.1.16). Catalysed by glutamine---fructose-6-phosphate transaminase (isomerizing): CBF45_16545.
(2) D-Glucosamine 6-phosphate <=> alpha-D-Glucosamine 1-phosphate. alpha-D-Glucosamine 1-phosphate <=> D-Glucosamine 6-phosphate (R02060, EC 5.4.2.10). Catalysed by phosphoglucosamine mutase: CBF45_11425.
(3) alpha-D-Glucosamine 1-phosphate => N-Acetyl-alpha-D-glucosamine 1-phosphate. Acetyl-CoA + alpha-D-Glucosamine 1-phosphate <=> CoA + N-Acetyl-alpha-D-glucosamine 1-phosphate (R05332, EC 2.3.1.157). Catalysed by bifunctional UDP-N-acetylglucosamine pyrophosphorylase / glucosamine-1-phosphate N-acetyltransferase: CBF45_16590.
(4) N-Acetyl-alpha-D-glucosamine 1-phosphate => UDP-N-acetyl-alpha-D-glucosamine. UTP + N-Acetyl-alpha-D-glucosamine 1-phosphate <=> Diphosphate + UDP-N-acetyl-alpha-D-glucosamine (R00416, EC 2.7.7.23). Catalysed by bifunctional UDP-N-acetylglucosamine pyrophosphorylase / glucosamine-1-phosphate N-acetyltransferase: CBF45_16590.
(5) UDP-N-acetyl-alpha-D-glucosamine => UDP-N-acetyl-3-(1-carboxyvinyl)-D-glucosamine. Phosphoenolpyruvate + UDP-N-acetyl-alpha-D-glucosamine <=> UDP-N-acetyl-3-(1-carboxyvinyl)-D-glucosamine + Orthophosphate (R00660, EC 2.5.1.7). Catalysed by UDP-N-acetylglucosamine 1-carboxyvinyltransferase: CBF45_16715.
(6) UDP-N-acetyl-3-(1-carboxyvinyl)-D-glucosamine => UDP-N-acetylmuramate. UDP-N-acetylmuramate + NAD+ <=> UDP-N-acetyl-3-(1-carboxyvinyl)-D-glucosamine + NADH + H+ (R03191, EC 1.3.1.98). Catalysed by UDP-N-acetylmuramate dehydrogenase: CBF45_04355. Alternatively: UDP-N-acetylmuramate + NADP+ <=> UDP-N-acetyl-3-(1-carboxyvinyl)-D-glucosamine + NADPH + H+ (R03192, EC 1.3.1.98). Catalysed by UDP-N-acetylmuramate dehydrogenase: CBF45_04355.

UDP-MurNAc biosynthesis, anhMurNAc => UDP-MurNAc (module M00996, complete in this genome)
(1) 1,6-Anhydro-N-acetyl-beta-muramate => N-Acetylmuramic acid 6-phosphate. ATP + 1,6-Anhydro-N-acetyl-beta-muramate + H2O <=> ADP + N-Acetylmuramic acid 6-phosphate (R12755, EC 2.7.1.170). Catalysed by anhydro-N-acetylmuramic acid kinase: CBF45_00820.
(2) N-Acetylmuramic acid 6-phosphate => N-Acetylmuramate. N-Acetylmuramic acid 6-phosphate + H2O <=> N-Acetylmuramate + Orthophosphate (R11785, EC 3.1.3.105). Catalysed by N-acetyl-D-muramate 6-phosphate phosphatase: CBF45_12110.
(3) N-Acetylmuramate => N-Acetylmuramic acid alpha-1-phosphate. N-Acetylmuramate + ATP <=> N-Acetylmuramic acid alpha-1-phosphate + ADP (R11024, EC 2.7.1.221). Catalysed by N-acetylmuramate 1-kinase: CBF45_05915.
(4) N-Acetylmuramic acid alpha-1-phosphate => UDP-N-acetylmuramate. N-Acetylmuramic acid alpha-1-phosphate + UTP <=> UDP-N-acetylmuramate + Diphosphate (R11025, EC 2.7.7.99). Catalysed by N-acetyl-alpha-D-muramate 1-phosphate uridylyltransferase: CBF45_05910.

UDP-Glc biosynthesis, Glc => UDP-Glc (module M00549, partly present)
(1) alpha-D-Glucose => alpha-D-Glucose 6-phosphate. Reaction R01786 or R02189. No gene is listed for this step.
(2) alpha-D-Glucose 6-phosphate <=> D-Glucose 1-phosphate. D-Glucose 1-phosphate <=> alpha-D-Glucose 6-phosphate (R00959, EC 5.4.2.2). Catalysed by phosphomannomutase / phosphoglucomutase: CBF45_02715.
(3) D-Glucose 1-phosphate <=> UDP-glucose. UTP + D-Glucose 1-phosphate <=> Diphosphate + UDP-glucose (R00289, EC 2.7.7.9). Catalysed by UTP--glucose-1-phosphate uridylyltransferase: CBF45_09235.

Further reactions
- UDP-glucose => UDP-glucuronate. UDP-glucose + H2O + 2 NAD+ <=> UDP-glucuronate + 2 NADH + 2 H+ (R00286, EC 1.1.1.22). Catalysed by UDPglucose 6-dehydrogenase: CBF45_09230, CBF45_17355.
- D-Mannose 6-phosphate <=> D-Mannose 1-phosphate (R01818, EC 5.4.2.8). Catalysed by phosphomannomutase / phosphoglucomutase: CBF45_02715.
- UDP-glucose <=> UDP-alpha-D-galactose (R00291, EC 5.1.3.2). Catalysed by UDP-glucose 4-epimerase: CBF45_16045.
- UDP-N-acetyl-alpha-D-glucosamine <=> UDP-N-acetyl-D-galactosamine (R00418, EC 5.1.3.7). Catalysed by UDP-N-acetylglucosamine/UDP-N-acetyl-alpha-D-glucosaminouronate 4-epimerase: CBF45_09310, CBF45_14525.
- N-Acetyl-D-glucosamine => N-Acetyl-alpha-D-glucosamine 1-phosphate. N-Acetyl-D-glucosamine + ATP <=> N-Acetyl-alpha-D-glucosamine 1-phosphate + ADP (R08968, EC 2.7.1.162, 2.7.1.-). Catalysed by N-acetylmuramate 1-kinase: CBF45_05915.
- Chitobiose => N-Acetyl-D-glucosamine. Chitobiose + H2O <=> 2 N-Acetyl-D-glucosamine (R00022, EC 3.2.1.52). Catalysed by beta-N-acetylhexosaminidase: CBF45_11335.
- alpha-D-Glucose 6-phosphate <=> beta-D-Fructose 6-phosphate (R02740, EC 5.3.1.9). Catalysed by glucose-6-phosphate isomerase: CBF45_09225.
- alpha-D-Glucose 6-phosphate <=> D-Fructose 6-phosphate (R13199, EC 5.3.1.9). Catalysed by glucose-6-phosphate isomerase: CBF45_09225.
- D-Glucose 1-phosphate => dTDP-glucose. dTTP + D-Glucose 1-phosphate <=> Diphosphate + dTDP-glucose (R02328, EC 2.7.7.24). Catalysed by glucose-1-phosphate thymidylyltransferase: CBF45_06205.
- D-Mannose => D-Mannose 6-phosphate. Protein N(pi)-phospho-L-histidine + D-Mannose <=> Protein histidine + D-Mannose 6-phosphate (R02630, EC 2.7.1.191). Catalysed by mannose PTS system EIIA component: CBF45_06685.

Modules complete in this genome
- UDP-GlcNAc biosynthesis, prokaryotes, Fru-6P => UDP-GlcNAc (M00909)
- UDP-MurNAc biosynthesis, Fru-6P => UDP-MurNAc (M00995)
- UDP-MurNAc biosynthesis, anhMurNAc => UDP-MurNAc (M00996)
